CoA synthesis in Enterococcus faecium 1141733
Subsystem of AGORA2 Enterococcus faecium 1141733, a genome-scale metabolic model of Enterococcus faecium 1141733, version 2.01. It holds 10 reactions and 11 genes.

1. 2 dehydropantoate formaldehyde lyase 3 methyl 2 oxobutanoate forming (2DHPL)
   2-Dehydropantoate <-> 3-methyl-2-oxobutanoate + formaldehyde  (cytosol)
   Genes: EFSG_RS11640

2. acyl-carrier protein synthase (ACPS1), EC 2.7.8.7
   apoprotein + CoA -> acyl carrier protein + H+ + adenosine 3,5-bismonophosphate(4-)  (cytosol)
   Genes: EFSG_RS13025

3. 2-dehydropantoate 2-reductase (DPR), EC 1.1.1.169
   2-Dehydropantoate + H+ + NADPH -> NADP+ + (R)-Pantoate  (cytosol)
   Genes: 565659.3.1140.peg or 565659.3.1324.peg

4. Pantothenate Kinase (PNTK), EC 2.7.1.33
   ATP + (R)-Pantothenate -> D-4-Phosphopantothenate + ADP + H+  (cytosol)
   Genes: 565659.3.1416_7.peg

5. Phosphopantothenate-Cysteine Ligase (PPNCL3), EC 6.3.2.-, 6.3.2.5
   D-4-Phosphopantothenate + ATP + L-cysteine -> N-((R)-4-Phosphopantothenoyl)-L-cysteine + AMP + H+ + Diphosphate  (cytosol)
   Genes: EFSG_RS07145 or EFSG_RS07140

6. Phosphopantothenoylcysteine Decarboxylase (PPCDC), EC 4.1.1.36
   N-((R)-4-Phosphopantothenoyl)-L-cysteine + H+ -> CO2 + Pantetheine 4-phosphate  (cytosol)
   Genes: 565659.3.1184.peg

7. Phosphopantetheine Adenylyltransferase (Ec 2.7.7.3) (PTPAT)
   ATP + H+ + Pantetheine 4-phosphate -> Dephospho-CoA + Diphosphate  (cytosol)
   Genes: 565659.3.862_15.peg

8. Dephospho Coenzyme A Kinase (DPCOAK), EC 2.7.1.24
   ATP + Dephospho-CoA -> ADP + CoA + H+  (cytosol)
   Genes: 565659.3.489_12.peg

9. ATP:Pantothenate 4-Phosphotransferase (r0578), EC 2.7.1.33
   ATP + pantetheine <-> ADP + H+ + Pantetheine 4-phosphate  (cytosol)
   Genes: 565659.3.1416_7.peg

10. (R)-4-Phosphopantothenate:L-Cysteine Ligase Ec:6.3.2.5 (r0671)
   D-4-Phosphopantothenate + CTP + L-cysteine -> N-((R)-4-Phosphopantothenoyl)-L-cysteine + CMP + H+ + Diphosphate  (cytosol)
   Genes: 565659.3.1185.peg

Genes: EFSG_RS11640, EFSG_RS13025, 565659.3.489_12.peg, 565659.3.1140.peg, 565659.3.1324.peg, 565659.3.1416_7.peg, 565659.3.1184.peg, EFSG_RS07145, EFSG_RS07140, 565659.3.862_15.peg, 565659.3.1185.peg